polymyxin resistance in Pseudomonas mandelii
Subsystem of Pseudomonas_mandelii (AuReMe/HoloInteract), a genome-scale metabolic model of Pseudomonas mandelii. It holds 5 reactions and 5 genes.

1. bifunctional UDP-4-amino-4-deoxy-L-arabinose formyltransferase/UDP-glucuronic acid oxidase ArnA
   UDP-α-D-glucuronate + NAD+ => UDP-β-L-threo-pentapyranos-4-ulose + CO2 + NADH  (cytosol)
   Genes: K3369_RS14865

2. UDP-4-amino-4, 6-dideoxy-N-acetyl-beta-L-altrosamine transaminase
   UDP-4-amino-4-deoxy-β-L-arabinopyranose + 2-oxoglutarate <=> UDP-β-L-threo-pentapyranos-4-ulose + L-glutamate  (cytosol)
   Genes: (K3369_RS23325) or (K3369_RS14875)

3. bifunctional UDP-4-amino-4-deoxy-L-arabinose formyltransferase/UDP-glucuronic acid oxidase ArnA
   UDP-4-amino-4-deoxy-β-L-arabinopyranose + an N10-formyltetrahydrofolate => UDP-4-deoxy-4-formamido-β-L-arabinopyranose + a tetrahydrofolate + H+  (cytosol)
   Genes: K3369_RS14865

4. undecaprenyl-phosphate 4-deoxy-4-formamido-L-arabinose transferase
   UDP-4-deoxy-4-formamido-β-L-arabinopyranose + di-trans,octa-cis-undecaprenyl phosphate => 4-deoxy-4-formamido-α-L-arabinopyranosyl ditrans,octacis-undecaprenyl phosphate + UDP  (cytosol)
   Genes: K3369_RS14870

5. lipid IV(A) 4-amino-4-deoxy-L-arabinosyltransferase
   α-D-Kdo-(2→4)-α-D-Kdo-(2→6)-lipid A (E. coli) + 4-amino-4-deoxy-α-L-arabinopyranosyl ditrans,octacis-undecaprenyl phosphate => di-trans,octa-cis-undecaprenyl phosphate + α-Kdo-(2→4)-α-Kdo-(2→6)-[P4'-α-L-ara4N]-lipid A (E. coli)  (cytosol)
   Genes: K3369_RS14855

Genes: K3369_RS14865, K3369_RS23325, K3369_RS14875, K3369_RS14855, K3369_RS14870